S-methyl-5-thio-alpha-D-ribose 1-phosphate degradation II in an organism or community that the file does not name
Subsystem of BV (cumbof/muODE), a genome-scale metabolic model of an organism or community that the file does not name. It holds 3 reactions and 3 genes.

- MTTL + O-Acetyl-L-homoserine => H+ + L-Methionine + Acetate in the cytosol. O-acetyl-L-homoserine:methanethiol 3-amino-3-carboxypropyltransferase (EC 2.5.1.49), encoded by CP000139_1_2738 or CP000139_1_784.
- O-Acetyl-L-homoserine + H2S => Acetate + Homocysteine in the cytosol. O-acetyl-L-homoserine:hydrogen sulfide S-(3-amino-3-carboxypropyl)transferase (EC 2.5.1.49), encoded by CP000139_1_2738 or CP000139_1_784.
- O-Acetyl-L-serine + H2S2O3 + trdrd => H+ + Acetate + L-Cysteine + Sulfite + trdox in the cytosol. O3-acetyl-L-serine:thiosulfate 2-amino-2-carboxyethyltransferase (reducing, L-cysteine-forming) (EC 2.5.1.49), encoded by CP000139_1_2738 or CP000139_1_415 or CP000139_1_784.

Genes: CP000139_1_2738, CP000139_1_784, CP000139_1_415